ROS detoxification in Enterobacter aerogenes KCTC 2190
Subsystem of AGORA2 Enterobacter aerogenes KCTC 2190, a genome-scale metabolic model of Enterobacter aerogenes KCTC 2190, version 2.01. It holds 3 reactions and 7 genes.

reaction | equation | compartment | EC | gene rule | PMID
SPODM: Superoxide Dismutase | 2 proton + 2 superoxide → Hydrogen peroxide + O2 | cytosol | 1.15.1.1 | g.55.peg.0 or g.55.peg.2000 or g.55.peg.2113 | -
THIORDXi: hydrogen peroxide reductase (thioredoxin) | Hydrogen peroxide + Reduced thioredoxin → 2 Water + Oxidized thioredoxin | cytosol | 1.11.1.7 | g.55.peg.470 | -
r0010: Hydrogen-Peroxide:Hydrogen-Peroxide Oxidoreductase Ec:1.11.1.6 | 2 Hydrogen peroxide → 2 Water + O2 | cytosol | 1.11.1.6 | (g.55.peg.3314 or g.55.peg.4013 or g.55.peg.3633) or (g.55.peg.3314 or g.55.peg.4013 or g.55.peg.3633) | -